Pathway: Nicotinate and nicotinamide metabolism - Burkholderia mallei FMH 23344
KEGG pathway bmaf00760
Organism: Burkholderia mallei FMH 23344 (Prokaryotes > Bacteria > Betaproteobacteria > Burkholderia)
The steps and any description are KEGG's general ones. This genome's genes are matched to them by orthology.
Class: Metabolism > Metabolism of cofactors and vitamins

[NAD biosynthesis, aspartate => quinolinate => NAD (module M00115, complete in this genome)]
1. L-Aspartate => Iminoaspartate. L-Aspartate + Oxygen <=> Iminoaspartate + Hydrogen peroxide (R00481, EC 1.4.3.16). Catalysed by L-aspartate oxidase: nadB (DM51_1879). Alternatively: L-Aspartate + NAD+ <=> Iminoaspartate + NADH + H+ (R07410, EC 1.4.1.21). Catalysed by aspartate dehydrogenase: DM51_4982. Alternatively: L-Aspartate + NADP+ <=> Iminoaspartate + NADPH + H+ (R07407, EC 1.4.1.21). Catalysed by aspartate dehydrogenase: DM51_4982.
2. Iminoaspartate => Quinolinate. Quinolinate + 2 H2O + Orthophosphate <=> Iminoaspartate + Glycerone phosphate (R04292, EC 2.5.1.72). Catalysed by quinolinate synthase: nadA (DM51_1881).
3. Quinolinate => Nicotinate D-ribonucleotide. Nicotinate D-ribonucleotide + Diphosphate + CO2 <=> Quinolinate + 5-Phospho-alpha-D-ribose 1-diphosphate (R03348, EC 2.4.2.19). Catalysed by nicotinate-nucleotide pyrophosphorylase (carboxylating): nadC (DM51_1880).
4. Nicotinate D-ribonucleotide <=> Deamino-NAD+. ATP + Nicotinate D-ribonucleotide <=> Diphosphate + Deamino-NAD+ (R03005, EC 2.7.7.18). Catalysed by nicotinate-nucleotide adenylyltransferase: DM51_1563.
5. Deamino-NAD+ => NAD+. ATP + Deamino-NAD+ + Ammonia <=> AMP + Diphosphate + NAD+ (R00189, EC 6.3.1.5). Catalysed by NAD+ synthase: nadE (DM51_4461). Alternatively: ATP + Deamino-NAD+ + L-Glutamine + H2O <=> AMP + Diphosphate + NAD+ + L-Glutamate (R00257, EC 6.3.5.1). Catalysed by NAD+ synthase (glutamine-hydrolysing): nadE (DM51_509).

[Further reactions]
  Succinate semialdehyde => Succinate. Succinate semialdehyde + NAD+ + H2O <=> Succinate + NADH + H+ (R00713, EC 1.2.1.16). Catalysed by succinate-semialdehyde dehydrogenase / glutarate-semialdehyde dehydrogenase: gabD (DM51_3192).
  Succinate semialdehyde => Succinate. Succinate semialdehyde + NADP+ + H2O <=> Succinate + NADPH + H+ (R00714, EC 1.2.1.16, 1.2.1.79). Catalysed by succinate-semialdehyde dehydrogenase / glutarate-semialdehyde dehydrogenase: gabD.
  Nicotinate D-ribonucleotide <=> Nicotinate. Nicotinate D-ribonucleotide + Diphosphate + ADP + Orthophosphate <=> Nicotinate + 5-Phospho-alpha-D-ribose 1-diphosphate + ATP + H2O + H+ (R01724, EC 6.3.4.21). Catalysed by nicotinate phosphoribosyltransferase: pncB (DM51_299).
  Nicotinate D-ribonucleotide => Nicotinate D-ribonucleoside. Nicotinate D-ribonucleotide + H2O <=> Nicotinate D-ribonucleoside + Orthophosphate (R03346, EC 3.1.3.5). Catalysed by 5'/3'-nucleotidase: surE (DM51_1074).
  Nicotinamide => Nicotinate. Nicotinamide + H2O <=> Nicotinate + Ammonia (R01268, EC 3.5.1.19). Catalysed by nicotinamidase/pyrazinamidase: DM51_1148.
  Nicotinamide D-ribonucleotide <=> NAD+. ATP + Nicotinamide D-ribonucleotide <=> Diphosphate + NAD+ (R00137, EC 2.7.7.18). Catalysed by nicotinate-nucleotide adenylyltransferase: DM51_1563.
  NAD+ => NADP+. ATP + NAD+ <=> ADP + NADP+ (R00104, EC 2.7.1.23). Catalysed by NAD+ kinase: DM51_1974.
  NAD+ <=> NADP+. NADPH + NAD+ + H+ <=> NADP+ + NADH + H+ (R13176, EC 7.1.1.1). Catalysed by proton-translocating NAD(P)+ transhydrogenase subunit alpha: DM51_2008, DM51_2009; proton-translocating NAD(P)+ transhydrogenase subunit beta: DM51_2010.
  Nicotinamide D-ribonucleotide => Nicotinate D-ribonucleotide. Nicotinamide D-ribonucleotide + H2O <=> Nicotinate D-ribonucleotide + Ammonia (R02322, EC 3.5.1.42). Catalysed by nicotinamide-nucleotide amidase: DM51_2114.
  Nicotinamide D-ribonucleotide => Nicotinamide-beta-riboside. Nicotinamide D-ribonucleotide + H2O <=> Nicotinamide-beta-riboside + Orthophosphate (R02323, EC 3.1.3.5). Catalysed by 5'/3'-nucleotidase: surE.

[Modules complete in this genome]
  NAD biosynthesis, aspartate => quinolinate => NAD (M00115)
